One subsystem of AGORA2 Salmonella enterica subsp enterica serovar Agona str 51 E 09, a genome-scale metabolic model of Salmonella enterica subsp enterica serovar Agona str 51 E 09, version 2.01: 206 reactions and 68 genes (part 1 of 2).

1. 2-Acyl-1-(1-alkenyl)-sn-glycero-3-phosphate hydrolase
   2-Acyl-1-(1-Alkenyl)-Sn-Glycero-3-Phosphate + H2O <-> 1-Alkenyl-2-acylglycerol + 2 H+ + phosphate  (cytosol)
   Genes: WP_000830109.1

2. CDPcholine:1-alkenyl-2-acylglycerol cholinephosphotransferase
   1-Alkenyl-2-acylglycerol + CDPcholine <-> Choline plasmalogen + CMP + H+  (cytosol)
   Genes: WP_000040012.1

3. 1-Alkyl-2-acylglycerol: choline phosphotransferase
   1-alkyl 2-acylglycerol + CDPcholine <-> 1-alkyl 2-acylglycerol 3-phosphocholine + CMP + H2O + H+  (cytosol)
   Genes: WP_000052221.1

4. Acetyl-CoA:1-alkyl-sn-glycero-3-phosphate 2-O-acetyltransferase
   1-alkyl-sn-glycerol 3-phosphate(1-) + Acetyl-CoA + H+ <-> 2-Acetyl-1-alkyl-sn-glycero-3-phosphate + CoA  (cytosol)
   Genes: WP_001263885.1 or SA51_RS15790

5. 14-methyl-hexa-decanoyl-ACP[acyl-carrier-protein] transferase, EC 2.3.1.180
   14-methyl-hexa-decanoyl-ACP + CoA <-> acyl carrier protein + fa12coa,Anteiso-C17:0 CoA Anteisoheptadecanoyl-CoA  (cytosol)
   Genes: SA51_RS16325

6. 2-methylbutanoyl-CoA[acyl-carrier-protein] transferase, EC 2.3.1.180
   2-methylbutanoyl-CoA(4-) + acyl carrier protein <-> 2-methylbutanoyl-ACP,2-methylbutyryl-ACP + CoA  (cytosol)
   Genes: SA51_RS16325

7. 12-methyl-tetra-decanoyl-ACP[acyl-carrier-protein] transferase, EC 2.3.1.180
   12-methyl-tetra-decanoyl-ACP + CoA <-> acyl carrier protein + fa4coa,Anteiso-C15:0 CoA Anteisopentadecanoyl-CoA  (cytosol)
   Genes: SA51_RS16325

8. 2-methylpropionyl-CoA[acyl-carrier-protein] transferase, EC 2.3.1.180
   acyl carrier protein + isobutyryl-CoA(4-) <-> 2-methylpropionyl-ACP,isobutyryl-ACP + CoA  (cytosol)
   Genes: SA51_RS16325

9. 14-methyl-pentadecanoyl-ACP[acyl-carrier-protein] transferase, EC 2.3.1.180
   14-methyl-pentadecanoyl-ACP + CoA <-> acyl carrier protein + fa6coa,Iso-C16:0 CoA Isohexadecanoyl-CoA  (cytosol)
   Genes: SA51_RS16325

10. 15-methyl-hexa-decanoyl-ACP[acyl-carrier-protein] transferase, EC 2.3.1.180
   15-methyl-hexa-decanoyl-ACP + CoA <-> acyl carrier protein + fa11coa, Iso-C17:0 CoA Isoheptadecanoyl-CoA  (cytosol)
   Genes: SA51_RS16325

11. 13-methyl-tetra-decanoyl-ACP[acyl-carrier-protein] transferase, EC 2.3.1.180
   13-methyl-tetra-decanoyl-ACP + CoA <-> acyl carrier protein + fa3coa,Iso-C15:0 CoA Isopentadecanoyl-CoA  (cytosol)
   Genes: SA51_RS16325

12. 12-methyl-tridecanoyl-ACP[acyl-carrier-protein] transferase, EC 2.3.1.180
   12-methyl-tridecanoyl-ACP + CoA <-> acyl carrier protein + fa1coa,Iso-C14:0 CoA Isotetradecanoyl-CoA  (cytosol)
   Genes: SA51_RS16325

13. 3-methylbutanoyl-CoA[acyl-carrier-protein] transferase, EC 2.3.1.180
   acyl carrier protein + Isovaleryl-CoA <-> 3-methylbutanoyl-ACP,isovaleryl-ACP + CoA  (cytosol)
   Genes: SA51_RS16325

14. hexadecanoyl-ACP[acyl-carrier-protein] transferase, EC 2.3.1.180
   CoA + Palmitoyl-ACP (n-C16:0ACP) <-> acyl carrier protein + Palmitoyl-CoA (n-C16:0CoA)  (cytosol)
   Genes: SA51_RS16325

15. stearyl-ACP[acyl-carrier-protein] transferase, EC 2.3.1.180
   CoA + Octadecanoyl-ACP (n-C18:0ACP) <-> acyl carrier protein + Stearoyl-CoA (n-C18:0CoA)  (cytosol)
   Genes: SA51_RS16325

16. tetradecanoyl-ACP[acyl-carrier-protein] transferase, EC 2.3.1.180
   CoA + Myristoyl-ACP (n-C14:0ACP) <-> acyl carrier protein + Tetradecanoyl-CoA (n-C14:0CoA)  (cytosol)
   Genes: SA51_RS16325

17. myristoyl-1-acylglycerol-3-phosphate O-acyltransferase, EC 2.3.1.51
   1-tetradecanoyl-sn-glycerol 3-phosphate + Tetradecanoyl-CoA (n-C14:0CoA) -> CoA + 1,2-ditetradecanoyl-sn-glycerol 3-phosphate  (cytosol)
   Genes: WP_000965730.1 or SA51_RS23945

18. CDP-diacylglycerol synthetase (n-C14:0), EC 2.7.7.41
   CTP + H+ + 1,2-ditetradecanoyl-sn-glycerol 3-phosphate -> CDP-1,2-ditetradecanoylglycerol + Diphosphate  (cytosol)
   Genes: SA51_RS26170 or WP_000922422.1

19. CDP-Diacylglycerol pyrophostatase (n-C14:0), EC 3.6.1.26
   CDP-1,2-ditetradecanoylglycerol + H2O -> CMP + 2 H+ + 1,2-ditetradecanoyl-sn-glycerol 3-phosphate  (cytosol)
   Genes: SA51_RS18550 or WP_000750756.1

20. Phosphatidylglycerol synthase (n-C14:0), EC 2.7.8.5
   CDP-1,2-ditetradecanoylglycerol + Glycerol 3-phosphate -> CMP + H+ + Phosphatidylglycerophosphate (ditetradecanoyl, n-C14:0)  (cytosol)
   Genes: SA51_RS10215 or WP_001160192.1

21. phosphatidylglycerol phosphate phosphatase (n-C14:0), EC 3.1.3.27
   H2O + Phosphatidylglycerophosphate (ditetradecanoyl, n-C14:0) -> Phosphatidylglycerol (ditetradecanoyl, n-C14:0) + phosphate  (cytosol)
   Genes: (SA51_RS21490 or WP_000154063.1) or (WP_000948651.1 or SA51_RS14985)

22. myristoyl-cardiolipin synthase, EC 2.7.8.-
   2 Phosphatidylglycerol (ditetradecanoyl, n-C14:0) <-> cardiolipin (tetratetradecanoyl, n-C14:0) + Glycerol  (cytosol)
   Genes: SA51_RS15130 or SA51_RS25425

23. palmitoyl-cardiolipin synthase, EC 2.7.8.-
   2 Phosphatidylglycerol (dihexadecanoyl, n-C16:0) <-> cardiolipin (tetrahexadecanoyl, n-C16:0) + Glycerol  (cytosol)
   Genes: SA51_RS25425 or SA51_RS15130

24. stearoyl-cardiolipin synthase, EC 2.7.8.-
   2 Phosphatidylglycerol (dioctadecanoyl, n-C18:0) <-> cardiolipin (tetraoctadecanoyl, n-C18:0) + Glycerol  (cytosol)
   Genes: SA51_RS15130 or SA51_RS25425

25. anteisopentadecanoyl-cardiolipin synthase, EC 2.7.8.-
   2 Phosphatidylglycerol (12-methyl-tetradecanoyl, anteiso-C15) <-> cardiolipin (12-methyl-tetradecanoyl, anteiso-C15) + Glycerol  (cytosol)
   Genes: SA51_RS15130 or SA51_RS25425

26. anteisoheptadecanoyl-cardiolipin synthase, EC 2.7.8.-
   2 Phosphatidylglycerol (14-methyl-hexadecanoyl, anteiso-C17) <-> cardiolipin (14-methyl-hexadecanoyl, anteiso-C17) + Glycerol  (cytosol)
   Genes: SA51_RS25425 or SA51_RS15130

27. isotetradecanoyl-cardiolipin synthase, EC 2.7.8.-
   2 Phosphatidylglycerol (12-methyltridecanoyl, iso-C14) <-> cardiolipin (12-methyl-tridecanoyl, iso-C14) + Glycerol  (cytosol)
   Genes: SA51_RS25425 or SA51_RS15130

28. isopentadecanoyl-cardiolipin synthase, EC 2.7.8.-
   2 Phosphatidylglycerol (13-methyltetradecanoyl, iso-C15) <-> cardiolipin (13-methyl-tetradecanoyl, iso-C15) + Glycerol  (cytosol)
   Genes: SA51_RS25425 or SA51_RS15130

29. isohexadecanoyl-cardiolipin synthase, EC 2.7.8.-
   2 Phosphatidylglycerol (14-methylpentadecanoyl, iso-C16) <-> cardiolipin (14-methyl-pentadecanoyl, iso-C16) + Glycerol  (cytosol)
   Genes: SA51_RS25425 or SA51_RS15130

30. isoheptadecanoyl-cardiolipin synthase, EC 2.7.8.-
   2 Phosphatidylglycerol (15-methyl-hexadecanoyl, iso-C17) <-> cardiolipin (15-methyl-hexadecanoyl, iso-C17) + Glycerol  (cytosol)
   Genes: SA51_RS15130 or SA51_RS25425

31. Glycerol dehydrogenase, EC 1.1.1.6
   Glycerol + NAD+ -> glycerone + H+ + NADH  (cytosol)
   Genes: (WP_000374043.1 or SA51_RS18770 or SA51_RS28155 or WP_000258843.1 or SA51_RS25985) or (WP_000258843.1 or SA51_RS25985 or WP_000374043.1 or SA51_RS28155 or SA51_RS18770)

32. Glycerol Kinase, EC 2.7.1.30
   ATP + Glycerol -> ADP + Glycerol 3-phosphate + H+  (cytosol)
   Genes: WP_000136808.1 or SA51_RS18655

33. glycerol-3-phosphate acyltransferase (C12:0), EC 2.3.1.15
   Dodecanoyl-ACP (n-C12:0ACP) + Glycerol 3-phosphate -> 1-acyl-sn-glycerol 3-phosphate(2-) + acyl carrier protein  (cytosol)
   Genes: (SA51_RS19010 or WP_001272784.1) or (SA51_RS22040 and SA51_RS16335)

34. 1-tetradecanoyl-sn-glycerol 3-phosphate O-acyltransferase (n-C12:0), EC 2.3.1.51
   1-acyl-sn-glycerol 3-phosphate(2-) + Dodecanoyl-ACP (n-C12:0ACP) -> acyl carrier protein + 1,2-didodecanoyl-sn-glycerol 3-phosphate  (cytosol)
   Genes: SA51_RS23945 or WP_000965730.1

35. CDP-diacylglycerol synthetase (n-C12:0), EC 2.7.7.41
   CTP + H+ + 1,2-didodecanoyl-sn-glycerol 3-phosphate -> CDP-1,2-didodecanoylglycerol + Diphosphate  (cytosol)
   Genes: WP_000922422.1 or SA51_RS26170

36. CDP-Diacylglycerol pyrophostatase (n-C12:0), EC 3.6.1.26
   CDP-1,2-didodecanoylglycerol + H2O -> CMP + 2 H+ + 1,2-didodecanoyl-sn-glycerol 3-phosphate  (cytosol)
   Genes: WP_000750756.1 or SA51_RS18550

37. Phosphatidylglycerol synthase (n-C12:0), EC 2.7.8.5
   CDP-1,2-didodecanoylglycerol + Glycerol 3-phosphate -> CMP + H+ + Phosphatidylglycerophosphate (didodecanoyl, n-C12:0)  (cytosol)
   Genes: SA51_RS10215 or WP_001160192.1

38. phosphatidylglycerol phosphate phosphatase (n-C14:0), EC 3.1.3.27
   H2O + Phosphatidylglycerophosphate (didodecanoyl, n-C12:0) -> Phosphatidylglycerol (didodecanoyl, n-C12:0) + phosphate  (cytosol)
   Genes: (WP_000154063.1 or SA51_RS21490) or (WP_000948651.1 or SA51_RS14985)

39. Phosphatidylserine syntase (n-C12:0), EC 2.7.8.8
   CDP-1,2-didodecanoylglycerol + L-serine -> CMP + H+ + phosphatidylserine (didodecanoyl, n-C12:0)  (cytosol)
   Genes: SA51_RS27150

40. Phosphatidylserine decarboxylase (n-C12:0), EC 4.1.1.65
   H+ + phosphatidylserine (didodecanoyl, n-C12:0) -> CO2 + phosphatidylethanolamine (didodecanoyl, n-C12:0)  (cytosol)
   Genes: SA51_RS08440

41. Lysophospholipase L1 (2-acylglycerophosphotidate, n-C12:0), EC 3.1.1.5
   1-acyl-sn-glycerol 3-phosphate(2-) + H2O -> laurate + Glycerol 3-phosphate + H+  (cytosol)
   Genes: SA51_RS10655 or WP_000487685.1

42. glycerol-3-phosphate acyltransferase (C14:0), EC 2.3.1.15
   Glycerol 3-phosphate + Myristoyl-ACP (n-C14:0ACP) -> 1-tetradecanoyl-sn-glycerol 3-phosphate + acyl carrier protein  (cytosol)
   Genes: (WP_001272784.1 or SA51_RS19010) or (SA51_RS16335 and SA51_RS22040)

43. 1-tetradecanoyl-sn-glycerol 3-phosphate O-acyltransferase (n-C14:0), EC 2.3.1.51
   1-tetradecanoyl-sn-glycerol 3-phosphate + Myristoyl-ACP (n-C14:0ACP) -> acyl carrier protein + 1,2-ditetradecanoyl-sn-glycerol 3-phosphate  (cytosol)
   Genes: WP_000965730.1 or SA51_RS23945

44. Lysophospholipase L1 (2-acylglycerophosphotidate, n-C14:0), EC 3.1.1.5
   1-tetradecanoyl-sn-glycerol 3-phosphate + H2O -> Glycerol 3-phosphate + H+ + tetradecanoate (n-C14:0)  (cytosol)
   Genes: WP_000487685.1 or SA51_RS10655

45. glycerol-3-phosphate acyltransferase (C14:1), EC 2.3.1.15
   Glycerol 3-phosphate + cis-tetradec-7-enoyl-[acyl-carrier protein] (n-C14:1) -> 1-tetradec-7-enoyl-sn-glycerol 3-phosphate + acyl carrier protein  (cytosol)
   Genes: (SA51_RS19010 or WP_001272784.1) or (SA51_RS16335 and SA51_RS22040)

46. 1-tetradec-7-enoyl-sn-glycerol 3-phosphate O-acyltransferase (n-C14:1), EC 2.3.1.51
   1-tetradec-7-enoyl-sn-glycerol 3-phosphate + cis-tetradec-7-enoyl-[acyl-carrier protein] (n-C14:1) -> acyl carrier protein + 1,2-ditetradec-7-enoyl-sn-glycerol 3-phosphate  (cytosol)
   Genes: WP_000965730.1 or SA51_RS23945

47. CDP-diacylglycerol synthetase (n-C14:1), EC 2.7.7.41
   CTP + H+ + 1,2-ditetradec-7-enoyl-sn-glycerol 3-phosphate -> CDP-1,2-ditetradec-7-enoylglycerol + Diphosphate  (cytosol)
   Genes: SA51_RS26170 or WP_000922422.1

48. CDP-Diacylglycerol pyrophostatase (n-C14:1), EC 3.6.1.26
   CDP-1,2-ditetradec-7-enoylglycerol + H2O -> CMP + 2 H+ + 1,2-ditetradec-7-enoyl-sn-glycerol 3-phosphate  (cytosol)
   Genes: WP_000750756.1 or SA51_RS18550

49. Phosphatidylglycerol synthase (n-C14:1), EC 2.7.8.5
   CDP-1,2-ditetradec-7-enoylglycerol + Glycerol 3-phosphate -> CMP + H+ + Phosphatidylglycerophosphate (ditetradec-7-enoyl, n-C14:1)  (cytosol)
   Genes: WP_001160192.1 or SA51_RS10215

50. phosphatidylglycerol phosphate phosphatase (n-C14:1), EC 3.1.3.27
   H2O + Phosphatidylglycerophosphate (ditetradec-7-enoyl, n-C14:1) -> Phosphatidylglycerol (ditetradec-7-enoyl, n-C14:1) + phosphate  (cytosol)
   Genes: (WP_000154063.1 or SA51_RS21490) or (SA51_RS14985 or WP_000948651.1)

51. Phosphatidylserine syntase (n-C14:1), EC 2.7.8.8
   CDP-1,2-ditetradec-7-enoylglycerol + L-serine -> CMP + H+ + phosphatidylserine (ditetradec-7-enoyl, n-C14:1)  (cytosol)
   Genes: SA51_RS27150

52. Phosphatidylserine decarboxylase (n-C14:1), EC 4.1.1.65
   H+ + phosphatidylserine (ditetradec-7-enoyl, n-C14:1) -> CO2 + phosphatidylethanolamine (ditetradec-7-enoyl, n-C14:1)  (cytosol)
   Genes: SA51_RS08440

53. Lysophospholipase L1 (2-acylglycerophosphotidate, n-C14:1), EC 3.1.1.5
   1-tetradec-7-enoyl-sn-glycerol 3-phosphate + H2O -> Glycerol 3-phosphate + H+ + tetradecenoate (n-C14:1)  (cytosol)
   Genes: WP_000487685.1 or SA51_RS10655

54. glycerol-3-phosphate acyltransferase (C16:0), EC 2.3.1.15
   Glycerol 3-phosphate + Palmitoyl-ACP (n-C16:0ACP) -> 1-hexadecanoyl-sn-glycerol 3-phosphate + acyl carrier protein  (cytosol)
   Genes: (SA51_RS19010 or WP_001272784.1) or (SA51_RS16335 and SA51_RS22040)

55. palmitoyl-1-acylglycerol-3-phosphate O-acyltransferase, EC 2.3.1.51
   1-hexadecanoyl-sn-glycerol 3-phosphate + Palmitoyl-CoA (n-C16:0CoA) -> CoA + 1,2-dihexadecanoyl-sn-glycerol 3-phosphate  (cytosol)
   Genes: SA51_RS23945 or WP_000965730.1

56. CDP-diacylglycerol synthetase (n-C16:0), EC 2.7.7.41
   CTP + H+ + 1,2-dihexadecanoyl-sn-glycerol 3-phosphate -> CDP-1,2-dihexadecanoylglycerol + Diphosphate  (cytosol)
   Genes: WP_000922422.1 or SA51_RS26170

57. CDP-Diacylglycerol pyrophostatase (n-C16:0), EC 3.6.1.26
   CDP-1,2-dihexadecanoylglycerol + H2O -> CMP + 2 H+ + 1,2-dihexadecanoyl-sn-glycerol 3-phosphate  (cytosol)
   Genes: SA51_RS18550 or WP_000750756.1

58. Phosphatidylglycerol synthase (n-C16:0), EC 2.7.8.5
   CDP-1,2-dihexadecanoylglycerol + Glycerol 3-phosphate -> CMP + H+ + Phosphatidylglycerophosphate (dihexadecanoyl, n-C16:0)  (cytosol)
   Genes: WP_001160192.1 or SA51_RS10215

59. phosphatidylglycerol phosphate phosphatase (n-C16:0), EC 3.1.3.27
   H2O + Phosphatidylglycerophosphate (dihexadecanoyl, n-C16:0) -> Phosphatidylglycerol (dihexadecanoyl, n-C16:0) + phosphate  (cytosol)
   Genes: (WP_000154063.1 or SA51_RS21490) or (SA51_RS14985 or WP_000948651.1)

60. Phosphatidylserine syntase (n-C16:0), EC 2.7.8.8
   CDP-1,2-dihexadecanoylglycerol + L-serine -> CMP + H+ + phosphatidylserine (dihexadecanoyl, n-C16:0)  (cytosol)
   Genes: SA51_RS27150

61. Phosphatidylserine decarboxylase (n-C16:0), EC 4.1.1.65
   H+ + phosphatidylserine (dihexadecanoyl, n-C16:0) -> CO2 + phosphatidylethanolamine (dihexadecanoyl, n-C16:0)  (cytosol)
   Genes: SA51_RS08440

62. 1-hexadecanoyl-sn-glycerol 3-phosphate O-acyltransferase (n-C16:0), EC 2.3.1.51
   1-hexadecanoyl-sn-glycerol 3-phosphate + Palmitoyl-ACP (n-C16:0ACP) -> acyl carrier protein + 1,2-dihexadecanoyl-sn-glycerol 3-phosphate  (cytosol)
   Genes: WP_000965730.1 or SA51_RS23945

63. Lysophospholipase L1 (2-acylglycerophosphotidate, n-C16:0), EC 3.1.1.5
   1-hexadecanoyl-sn-glycerol 3-phosphate + H2O -> Glycerol 3-phosphate + H+ + Hexadecanoate (n-C16:0)  (cytosol)
   Genes: WP_000487685.1 or SA51_RS10655

64. glycerol-3-phosphate acyltransferase (C16:1), EC 2.3.1.15
   Glycerol 3-phosphate + cis-hexadec-9-enoyl-[acyl-carrier protein] (n-C16:1) -> 1-hexadec-9-enoyl-sn-glycerol 3-phosphate + acyl carrier protein  (cytosol)
   Genes: (SA51_RS19010 or WP_001272784.1) or (SA51_RS22040 and SA51_RS16335)

65. 1-hexadec-7-enoyl-sn-glycerol 3-phosphate O-acyltransferase (n-C16:1), EC 2.3.1.51
   1-hexadec-9-enoyl-sn-glycerol 3-phosphate + cis-hexadec-9-enoyl-[acyl-carrier protein] (n-C16:1) -> acyl carrier protein + 1,2-dihexadec-9-enoyl-sn-glycerol 3-phosphate  (cytosol)
   Genes: WP_000965730.1 or SA51_RS23945

66. CDP-diacylglycerol synthetase (n-C16:1), EC 2.7.7.41
   CTP + H+ + 1,2-dihexadec-9-enoyl-sn-glycerol 3-phosphate -> CDP-1,2-dihexadec-9-enoylglycerol + Diphosphate  (cytosol)
   Genes: SA51_RS26170 or WP_000922422.1

67. CDP-Diacylglycerol pyrophostatase (n-C16:1), EC 3.6.1.26
   CDP-1,2-dihexadec-9-enoylglycerol + H2O -> CMP + 2 H+ + 1,2-dihexadec-9-enoyl-sn-glycerol 3-phosphate  (cytosol)
   Genes: SA51_RS18550 or WP_000750756.1

68. Phosphatidylglycerol synthase (n-C16:1), EC 2.7.8.5
   CDP-1,2-dihexadec-9-enoylglycerol + Glycerol 3-phosphate -> CMP + H+ + Phosphatidylglycerophosphate (dihexadec-9-enoyl, n-C16:1)  (cytosol)
   Genes: SA51_RS10215 or WP_001160192.1

69. phosphatidylglycerol phosphate phosphatase (n-C16:1), EC 3.1.3.27
   H2O + Phosphatidylglycerophosphate (dihexadec-9-enoyl, n-C16:1) -> Phosphatidylglycerol (dihexadec-9-enoyl, n-C16:1) + phosphate  (cytosol)
   Genes: (SA51_RS21490 or WP_000154063.1) or (WP_000948651.1 or SA51_RS14985)

70. Phosphatidylserine syntase (n-C16:1), EC 2.7.8.8
   CDP-1,2-dihexadec-9-enoylglycerol + L-serine -> CMP + H+ + phosphatidylserine (dihexadec-9-enoyl, n-C16:1)  (cytosol)
   Genes: SA51_RS27150

71. Phosphatidylserine decarboxylase (n-C16:1), EC 4.1.1.65
   H+ + phosphatidylserine (dihexadec-9-enoyl, n-C16:1) -> CO2 + phosphatidylethanolamine (dihexadec-9enoyl, n-C16:1)  (cytosol)
   Genes: SA51_RS08440

72. Lysophospholipase L1 (2-acylglycerophosphotidate, n-C16:1), EC 3.1.1.5
   1-hexadec-9-enoyl-sn-glycerol 3-phosphate + H2O -> Glycerol 3-phosphate + H+ + Hexadecenoate (n-C16:1)  (cytosol)
   Genes: SA51_RS10655 or WP_000487685.1

73. glycerol-3-phosphate acyltransferase (C18:0), EC 2.3.1.15
   Glycerol 3-phosphate + Octadecanoyl-ACP (n-C18:0ACP) -> 1-octadecanoyl-sn-glycerol 3-phosphate + acyl carrier protein  (cytosol)
   Genes: (SA51_RS19010 or WP_001272784.1) or (SA51_RS16335 and SA51_RS22040)

74. stearoyl-1-acylglycerol-3-phosphate O-acyltransferase, EC 2.3.1.51
   1-octadecanoyl-sn-glycerol 3-phosphate + Stearoyl-CoA (n-C18:0CoA) -> CoA + 1,2-dioctadecanoyl-sn-glycerol 3-phosphate  (cytosol)
   Genes: WP_000965730.1 or SA51_RS23945

75. CDP-diacylglycerol synthetase (n-C18:0), EC 2.7.7.41
   CTP + H+ + 1,2-dioctadecanoyl-sn-glycerol 3-phosphate -> CDP-1,2-dioctadecanoylglycerol + Diphosphate  (cytosol)
   Genes: SA51_RS26170 or WP_000922422.1

76. CDP-Diacylglycerol pyrophostatase (n-C18:0), EC 3.6.1.26
   CDP-1,2-dioctadecanoylglycerol + H2O -> CMP + 2 H+ + 1,2-dioctadecanoyl-sn-glycerol 3-phosphate  (cytosol)
   Genes: SA51_RS18550 or WP_000750756.1

77. Phosphatidylglycerol synthase (n-C18:0), EC 2.7.8.5
   CDP-1,2-dioctadecanoylglycerol + Glycerol 3-phosphate -> CMP + H+ + Phosphatidylglycerophosphate (dioctadecanoyl, n-C18:0)  (cytosol)
   Genes: WP_001160192.1 or SA51_RS10215

78. phosphatidylglycerol phosphate phosphatase (n-C18:0), EC 3.1.3.27
   H2O + Phosphatidylglycerophosphate (dioctadecanoyl, n-C18:0) -> Phosphatidylglycerol (dioctadecanoyl, n-C18:0) + phosphate  (cytosol)
   Genes: (WP_000154063.1 or SA51_RS21490) or (WP_000948651.1 or SA51_RS14985)

79. Phosphatidylserine syntase (n-C18:0), EC 2.7.8.8
   CDP-1,2-dioctadecanoylglycerol + L-serine -> CMP + H+ + phosphatidylserine (dioctadecanoyl, n-C18:0)  (cytosol)
   Genes: SA51_RS27150

80. Phosphatidylserine decarboxylase (n-C18:0), EC 4.1.1.65
   H+ + phosphatidylserine (dioctadecanoyl, n-C18:0) -> CO2 + phosphatidylethanolamine (dioctadecanoyl, n-C18:0)  (cytosol)
   Genes: SA51_RS08440

81. 1-octadecanoyl-sn-glycerol 3-phosphate O-acyltransferase (n-C18:0), EC 2.3.1.51
   1-octadecanoyl-sn-glycerol 3-phosphate + Octadecanoyl-ACP (n-C18:0ACP) -> acyl carrier protein + 1,2-dioctadecanoyl-sn-glycerol 3-phosphate  (cytosol)
   Genes: WP_000965730.1 or SA51_RS23945

82. Lysophospholipase L1 (2-acylglycerophosphotidate, n-C18:0), EC 3.1.1.5
   1-octadecanoyl-sn-glycerol 3-phosphate + H2O -> Glycerol 3-phosphate + H+ + octadecanoate (n-C18:0)  (cytosol)
   Genes: SA51_RS10655 or WP_000487685.1

83. glycerol-3-phosphate acyltransferase (C18:1), EC 2.3.1.15
   Glycerol 3-phosphate + cis-octadec-11-enoyl-[acyl-carrier protein] (n-C18:1) -> 1-octadec-11-enoyl-sn-glycerol 3-phosphate + acyl carrier protein  (cytosol)
   Genes: (WP_001272784.1 or SA51_RS19010) or (SA51_RS22040 and SA51_RS16335)

84. 1-octadec-7-enoyl-sn-glycerol 3-phosphate O-acyltransferase (n-C18:1), EC 2.3.1.51
   1-octadec-11-enoyl-sn-glycerol 3-phosphate + cis-octadec-11-enoyl-[acyl-carrier protein] (n-C18:1) -> acyl carrier protein + 1,2-dioctadec-11-enoyl-sn-glycerol 3-phosphate  (cytosol)
   Genes: SA51_RS23945 or WP_000965730.1

85. CDP-diacylglycerol synthetase (n-C18:1), EC 2.7.7.41
   CTP + H+ + 1,2-dioctadec-11-enoyl-sn-glycerol 3-phosphate -> CDP-1,2-dioctadec-11-enoylglycerol + Diphosphate  (cytosol)
   Genes: SA51_RS26170 or WP_000922422.1

86. CDP-Diacylglycerol pyrophostatase (n-C18:1), EC 3.6.1.26
   CDP-1,2-dioctadec-11-enoylglycerol + H2O -> CMP + 2 H+ + 1,2-dioctadec-11-enoyl-sn-glycerol 3-phosphate  (cytosol)
   Genes: WP_000750756.1 or SA51_RS18550

87. Phosphatidylglycerol synthase (n-C18:1), EC 2.7.8.5
   CDP-1,2-dioctadec-11-enoylglycerol + Glycerol 3-phosphate -> CMP + H+ + Phosphatidylglycerophosphate (dioctadec-11-enoyl, n-C18:1)  (cytosol)
   Genes: SA51_RS10215 or WP_001160192.1

88. phosphatidylglycerol phosphate phosphatase (n-C18:1), EC 3.1.3.27
   H2O + Phosphatidylglycerophosphate (dioctadec-11-enoyl, n-C18:1) -> Phosphatidylglycerol (dioctadec-11-enoyl, n-C18:1) + phosphate  (cytosol)
   Genes: (SA51_RS21490 or WP_000154063.1) or (WP_000948651.1 or SA51_RS14985)

89. Phosphatidylserine syntase (n-C18:1), EC 2.7.8.8
   CDP-1,2-dioctadec-11-enoylglycerol + L-serine -> CMP + H+ + phosphatidylserine (dioctadec-11-enoyl, n-C18:1)  (cytosol)
   Genes: SA51_RS27150

90. Phosphatidylserine decarboxylase (n-C18:1), EC 4.1.1.65
   H+ + phosphatidylserine (dioctadec-11-enoyl, n-C18:1) -> CO2 + phosphatidylethanolamine (dioctadec-11-enoyl, n-C18:1)  (cytosol)
   Genes: SA51_RS08440

91. Lysophospholipase L1 (2-acylglycerophosphotidate, n-C18:1), EC 3.1.1.5
   1-octadec-11-enoyl-sn-glycerol 3-phosphate + H2O -> Glycerol 3-phosphate + H+ + octadecenoate (n-C18:1)  (cytosol)
   Genes: WP_000487685.1 or SA51_RS10655

92. anteisopentadecanoyl-glycerol-3-phosphate O-acyltransferase, EC 2.3.1.15
   fa4coa,Anteiso-C15:0 CoA Anteisopentadecanoyl-CoA + Glycerol 3-phosphate + H+ -> 1-anteisopentadecanoyl-sn-glycerol 3-phosphate (12-methyl-tetradecanoyl, anteiso-C15) + CoA  (cytosol)
   Genes: (SA51_RS19010 or WP_001272784.1) or (SA51_RS16335 and SA51_RS22040)

93. anteisopentadecanoyl-1-acylglycerol-3-phosphate O-acyltransferase, EC 2.3.1.51
   1-anteisopentadecanoyl-sn-glycerol 3-phosphate (12-methyl-tetradecanoyl, anteiso-C15) + fa4coa,Anteiso-C15:0 CoA Anteisopentadecanoyl-CoA -> CoA + H+ + 1,2-dianteisopentadecanoyl-sn-glycerol 3-phosphate (12-methyl-tetradecanoyl, anteiso-C15)  (cytosol)
   Genes: SA51_RS23945 or WP_000965730.1

94. anteisopentadecanoyl-phosphatidate cytidylyltransferase, EC 2.7.7.41
   CTP + H+ + 1,2-dianteisopentadecanoyl-sn-glycerol 3-phosphate (12-methyl-tetradecanoyl, anteiso-C15) -> CDP-1,2-dianteisopentadecanoylglycerol (12-methyl-tetradecanoyl, anteiso-C15) + Diphosphate  (cytosol)
   Genes: SA51_RS26170 or WP_000922422.1

95. anteisopentadecanoyl-CDPdiacylglycerolsn-glycerol-3-phosphate 3-phosphatidyltransferase, EC 2.7.8.5
   CDP-1,2-dianteisopentadecanoylglycerol (12-methyl-tetradecanoyl, anteiso-C15) + Glycerol 3-phosphate -> CMP + H+ + Phosphatidylglycerophosphate (12-methyl-tetradecanoyl, anteiso-C15)  (cytosol)
   Genes: SA51_RS10215 or WP_001160192.1

96. anteisopentadecanoyl-Phosphatidylglycerophosphate phosphohydrolase, EC 3.1.3.27
   H2O + Phosphatidylglycerophosphate (12-methyl-tetradecanoyl, anteiso-C15) -> Phosphatidylglycerol (12-methyl-tetradecanoyl, anteiso-C15) + phosphate  (cytosol)
   Genes: (WP_000154063.1 or SA51_RS21490) or (WP_000948651.1 or SA51_RS14985)

97. anteisopentadecanoyl-CDPdiacylglycerol-serine O-phosphatidyltransferase, EC 2.7.8.8
   CDP-1,2-dianteisopentadecanoylglycerol (12-methyl-tetradecanoyl, anteiso-C15) + L-serine -> CMP + H+ + Phosphatidylserine (12-methyl-tetradecanoyl, anteiso-C15)  (cytosol)
   Genes: SA51_RS27150

98. anteisopentadecanoyl-phosphatidylserine decarboxylase, EC 4.1.1.65
   H+ + Phosphatidylserine (12-methyl-tetradecanoyl, anteiso-C15) -> CO2 + Phosphatidylethanolamine (12-methyl-tetradecanoyl, anteiso-C15)  (cytosol)
   Genes: SA51_RS08440

99. anteisoheptadecanoyl-glycerol-3-phosphate O-acyltransferase, EC 2.3.1.15
   fa12coa,Anteiso-C17:0 CoA Anteisoheptadecanoyl-CoA + Glycerol 3-phosphate -> 1-anteisoheptadecanoyl-sn-glycerol 3-phosphate (14-methyl-hexadecanoyl, anteiso-C17) + CoA  (cytosol)
   Genes: (SA51_RS19010 or WP_001272784.1) or (SA51_RS16335 and SA51_RS22040)

100. anteisoheptadecanoyl-1-acylglycerol-3-phosphate O-acyltransferase, EC 2.3.1.51
   1-anteisoheptadecanoyl-sn-glycerol 3-phosphate (14-methyl-hexadecanoyl, anteiso-C17) + fa12coa,Anteiso-C17:0 CoA Anteisoheptadecanoyl-CoA -> CoA + 1,2-dianteisoheptadecanoyl-sn-glycerol 3-phosphate (14-methyl-hexadecanoyl, anteiso-C17)  (cytosol)
   Genes: WP_000965730.1 or SA51_RS23945

101. anteisoheptadecanoyl-phosphatidate cytidylyltransferase, EC 2.7.7.41
   CTP + H+ + 1,2-dianteisoheptadecanoyl-sn-glycerol 3-phosphate (14-methyl-hexadecanoyl, anteiso-C17) -> CDP-1,2-dianteisoheptadecanoylglycerol (14-methyl-hexadecanoyl, anteiso-C17) + Diphosphate  (cytosol)
   Genes: WP_000922422.1 or SA51_RS26170

102. anteisoheptadecanoyl-CDPdiacylglycerolsn-glycerol-3-phosphate 3-phosphatidyltransferase, EC 2.7.8.5
   CDP-1,2-dianteisoheptadecanoylglycerol (14-methyl-hexadecanoyl, anteiso-C17) + Glycerol 3-phosphate -> CMP + H+ + Phosphatidylglycerophosphate (14-methyl-hexadecanoyl, anteiso-C17)  (cytosol)
   Genes: WP_001160192.1 or SA51_RS10215

103. anteisoheptadecanoyl-Phosphatidylglycerophosphate phosphohydrolase, EC 3.1.3.27
   H2O + Phosphatidylglycerophosphate (14-methyl-hexadecanoyl, anteiso-C17) -> Phosphatidylglycerol (14-methyl-hexadecanoyl, anteiso-C17) + phosphate  (cytosol)
   Genes: (SA51_RS21490 or WP_000154063.1) or (WP_000948651.1 or SA51_RS14985)

104. anteisoheptadecanoyl-CDPdiacylglycerol-serine O-phosphatidyltransferase, EC 2.7.8.8
   CDP-1,2-dianteisoheptadecanoylglycerol (14-methyl-hexadecanoyl, anteiso-C17) + L-serine -> CMP + H+ + Phosphatidylserine (14-methyl-hexadecanoyl, anteiso-C17)  (cytosol)
   Genes: SA51_RS27150

Subsystem: Glycerophospholipid metabolism